A KEGG organism pathway
Organism: Zymomonas mobilis subsp. mobilis ZM4 (Prokaryotes > Bacteria > Alphaproteobacteria > Zymomonas)
The steps and any description are KEGG's general ones. This genome's genes are matched to them by orthology.

[Reactions]
trans-3-Chloro-2-propene-1-ol => trans-3-Chloroallyl aldehyde. trans-3-Chloro-2-propene-1-ol + NAD+ <=> trans-3-Chloroallyl aldehyde + NADH + H+ (R05233, EC 1.1.1.1). Catalysed by S-(hydroxymethyl)glutathione dehydrogenase / alcohol dehydrogenase: ZMO1722; alcohol dehydrogenase, propanol-preferring: ZMO1236; alcohol dehydrogenase: ZMO1596.
cis-3-Chloro-2-propene-1-ol => cis-3-Chloroallyl aldehyde. cis-3-Chloro-2-propene-1-ol + NAD+ <=> cis-3-Chloroallyl aldehyde + NADH + H+ (R05234, EC 1.1.1.1). Catalysed by S-(hydroxymethyl)glutathione dehydrogenase / alcohol dehydrogenase: ZMO1722; alcohol dehydrogenase, propanol-preferring: ZMO1236; alcohol dehydrogenase: ZMO1596.
Acetylene => Ethylene. Acetylene + Reduced ferredoxin + 2 H+ + ATP + H2O <=> Ethylene + Oxidized ferredoxin + ADP + Orthophosphate (R05496, EC 1.18.6.1). Catalysed by nitrogenase molybdenum-iron protein alpha chain: ZMO1824; nitrogenase iron protein NifH: ZMO1823; nitrogenase molybdenum-iron protein beta chain: ZMO1825.

Name of this pathway: Chloroalkane and chloroalkene degradation - Zymomonas mobilis subsp. mobilis ZM4
KEGG pathway zmo00625
Class: Metabolism > Xenobiotics biodegradation and metabolism
